Organism: Acinetobacter baumannii ATCC 17978
Category: Metabolite Pathway / Metabolic
Propagated by homology from SMP0001761

## Summary
Phospholipids are membrane components in E. coli. The major phospholipids of E. coli are phosphatidylethanolamine, phosphatidylglycerol, and cardiolipin. All phospholipids contain sn-glycerol-3-phosphate esterified with fatty acids at the sn-1 and sn-2 positions. The reaction starts from a glycerone phosphate (dihydroxyacetone phosphate) produced in glycolysis. The glycerone phosphate is transformed into an sn-glycerol 3-phosphate (glycerol 3 phosphate) by NADPH-driven glycerol-3-phosphate dehydrogenase. sn-Glycerol 3-phosphate is transformed to a 1-acyl-sn-glycerol 3-phosphate (lysophosphatidic acid). This can be achieved by an sn-glycerol-3-phosphate acyltransferase that interacts either with a long-chain acyl-CoA or with an acyl-[acp]. The 1-acyl-sn-glycerol 3-phosphate is transformed into a 1,2-diacyl-sn-glycerol 3-phosphate (phosphatidic acid) through a 1-acylglycerol-3-phosphate O-acyltransferase. This compound is then converted into a CPD-diacylglycerol through a CTP phosphatidate cytididyltransferase. CPD-diacylglycerol can be transformed either into an L-1-phosphatidylserine or an L-1-phosphatidylglycerol-phosphate through a phosphatidylserine synthase or a phosphatidylglycerophosphate synthase, respectively. The L-1-phosphatidylserine transforms into L-1-phosphatidylethanolamine through a phosphatidylserine decarboxylase. On the other hand, L-1-phosphatidylglycerol-phosphate gets transformed into an L-1-phosphatidyl-glycerol through a phosphatidylglycerophosphatase. These 2 products combine to produce a cardiolipin and an ethanolamine. The L-1 phosphatidyl-glycerol can also interact with cardiolipin synthase resulting in a glycerol and a cardiolipin.

Pathway: Phospholipid Biosynthesis CL(10:0/12:0/10:0/12:0) (SMP0646870)